Inositol phosphate metabolism - Streptomyces sp. CdTB01
KEGG pathway scx00562
Organism: Streptomyces sp. CdTB01 (Prokaryotes > Bacteria > Actinomycetota > Streptomyces)
Projected from a reference pathway through KEGG orthologs, so not all of it need apply to this organism.
Class: Metabolism > Carbohydrate metabolism

[Reactions]
1D-myo-Inositol 3-phosphate => myo-Inositol. 1D-myo-Inositol 3-phosphate + H2O <=> myo-Inositol + Orthophosphate (R01187, EC 3.1.3.25). Catalysed by myo-inositol-1(or 4)-monophosphatase: AS200_03410, AS200_12750, AS200_37635.
1-Phosphatidyl-D-myo-inositol => Inositol 1-phosphate. 1-Phosphatidyl-D-myo-inositol + H2O <=> Inositol 1-phosphate + 1,2-Diacyl-sn-glycerol (R03332, EC 3.1.4.3). Catalysed by phospholipase C: AS200_07245, AS200_09335, AS200_09555.
Inositol 1-phosphate => myo-Inositol. Inositol 1-phosphate + H2O <=> myo-Inositol + Orthophosphate (R01185, EC 3.1.3.25). Catalysed by myo-inositol-1(or 4)-monophosphatase: AS200_03410, AS200_12750, AS200_37635.
myo-Inositol <=> 2,4,6/3,5-Pentahydroxycyclohexanone. myo-Inositol + NAD+ <=> 2,4,6/3,5-Pentahydroxycyclohexanone + NADH + H+ (R01183, EC 1.1.1.18). Catalysed by myo-inositol 2-dehydrogenase / D-chiro-inositol 1-dehydrogenase: AS200_08410, AS200_08430, AS200_11200.
2,4,6/3,5-Pentahydroxycyclohexanone <=> 3D-3,5/4-Trihydroxycyclohexane-1,2-dione. 2,4,6/3,5-Pentahydroxycyclohexanone <=> 3D-3,5/4-Trihydroxycyclohexane-1,2-dione + H2O (R02782, EC 4.2.1.44). Catalysed by inosose dehydratase: AS200_08435, AS200_28710.
3D-3,5/4-Trihydroxycyclohexane-1,2-dione => 5-Deoxy-D-glucuronate. 3D-3,5/4-Trihydroxycyclohexane-1,2-dione + H2O <=> 5-Deoxy-D-glucuronate (R08603, EC 3.7.1.22). Catalysed by 3D-(3,5/4)-trihydroxycyclohexane-1,2-dione acylhydrolase (decyclizing): AS200_08470, AS200_28730.
5-Deoxy-D-glucuronate <=> 2-Deoxy-5-keto-D-gluconic acid (R08503, EC 5.3.1.30). Catalysed by 5-deoxy-glucuronate isomerase: AS200_08465, AS200_28725.
2-Deoxy-5-keto-D-gluconic acid => 2-Deoxy-5-keto-D-gluconic acid 6-phosphate. 2-Deoxy-5-keto-D-gluconic acid + ATP <=> 2-Deoxy-5-keto-D-gluconic acid 6-phosphate + ADP (R05661, EC 2.7.1.92). Catalysed by 5-dehydro-2-deoxygluconokinase: AS200_08455, AS200_28715.
3-Oxopropanoate => Acetyl-CoA. 3-Oxopropanoate + CoA + NAD+ <=> Acetyl-CoA + CO2 + NADH + H+ (R00705, EC 1.2.1.18, 1.2.1.27). Catalysed by malonate-semialdehyde dehydrogenase (acetylating) / methylmalonate-semialdehyde dehydrogenase: AS200_08475, AS200_28735.
3-Oxopropanoate => Acetyl-CoA. 3-Oxopropanoate + CoA + NADP+ <=> Acetyl-CoA + CO2 + NADPH + H+ (R00706, EC 1.2.1.18). Catalysed by malonate-semialdehyde dehydrogenase (acetylating) / methylmalonate-semialdehyde dehydrogenase: AS200_08475, AS200_28735.
Glycerone phosphate => D-Glyceraldehyde 3-phosphate. D-Glyceraldehyde 3-phosphate <=> Glycerone phosphate (R01015, EC 5.3.1.1). Catalysed by triosephosphate isomerase (TIM): AS200_33370.
1D-myo-Inositol 3-phosphate => 1-Phosphatidyl-1D-myo-inositol 3-phosphate. 1D-myo-Inositol 3-phosphate + CDP-diacylglycerol <=> 1-Phosphatidyl-1D-myo-inositol 3-phosphate + CMP (R13328, EC 2.7.8.-). Catalysed by phosphatidylinositol phosphate synthase: AS200_36040.
myo-Inositol 4-phosphate => myo-Inositol. myo-Inositol 4-phosphate + H2O <=> myo-Inositol + Orthophosphate (R01186, EC 3.1.3.25). Catalysed by myo-inositol-1(or 4)-monophosphatase: AS200_03410, AS200_12750, AS200_37635.
D-Glucose 6-phosphate <=> 1D-myo-Inositol 3-phosphate (R07324, EC 5.5.1.4). Catalysed by myo-inositol-1-phosphate synthase: AS200_23545.
1D-chiro-Inositol <=> 1-Keto-D-chiro-inositol. 1D-chiro-Inositol + NAD+ <=> 1-Keto-D-chiro-inositol + NADH + H+ (R09951, EC 1.1.1.369). Catalysed by myo-inositol 2-dehydrogenase / D-chiro-inositol 1-dehydrogenase: AS200_08410, AS200_08430, AS200_11200.

[Other genes on the map]
AS200_31635: acid phosphatase [K21302; EC 3.1.3.64]
